bin_141 (David-Lee86/min-com-choc): acrylate degradation
Organism: an organism or community that the file does not name
5 reactions and 3 genes.

reaction | equation | compartment | EC | gene rule | PMID
RXN-10985 | acrylate + coenzyme A + H+ → acryloyl-CoA + H2O | cytosol | - | - | -
3-Hydroxypropionyl-CoA hydro-lyase | 3-hydroxypropanoyl-CoA ⇌ acryloyl-CoA + H2O | cytosol | - | - | -
rxn02261 | 3-hydroxypropanoyl-CoA + H2O → H+ + 3-hydroxypropanoate + coenzyme A | cytosol | - | - | -
3-hydroxypropanoate:NAD+ oxidoreductase | 3-hydroxypropanoate + NAD+ ⇌ 3-oxopropanoate + NADH + H+ | cytosol | - | - | -
3-Oxopropanoate:NAD+ oxidoreductase (decarboxylating, | 3-oxopropanoate + coenzyme A + NAD(P)+ → acetyl-CoA + CO2 + NAD(P)H | cytosol | - | (bin_141_contig5_915188_915556_+) or (bin_141_contig5_914065_914292_+) or (bin_141_contig5_914301_915179_+) | -

Genes: bin_141_contig5_915188_915556_+, bin_141_contig5_914065_914292_+, bin_141_contig5_914301_915179_+